# Cardiolipin Biosynthesis CL(i-12:0/a-17:0/i-14:0/i-18:0) (SMP0050247, PW051155)

Organism: Homo sapiens
Category: Disease

## Description
Cardiolipin (CL) is an important component of the inner mitochondrial membrane where it constitutes about 20% of the total lipid composition. It is essential for the optimal function of numerous enzymes that are involved in mitochondrial energy metabolism. (Wikipedia) Cardiolipin biosynthesis occurs mainly in the mitochondria, but there also exists an alternative synthesis route for CDP-diacylglycerol that takes place in the endoplasmic reticulum. This second route may supplement this pathway. All membrane-localized enzymes are coloured dark green in the image. First, dihydroxyacetone phosphate (or glycerone phosphate) from glycolysis is used by the cytosolic enzyme glycerol-3-phosphate dehydrogenase [NAD(+)] to synthesize sn-glycerol 3-phosphate. Second, the mitochondrial outer membrane enzyme glycerol-3-phosphate acyltransferase esterifies an acyl-group to the sn-1 position of sn-glycerol 3-phosphate to form 1-acyl-sn-glycerol 3-phosphate (lysophosphatidic acid or LPA). Third, the enzyme 1-acyl-sn-glycerol-3-phosphate acyltransferase converts LPA into phosphatidic acid (PA or 1,2-diacyl-sn-glycerol 3-phosphate) by esterifying an acyl-group to the sn-2 position of the glycerol backbone. PA is then transferred to the inner mitochondrial membrane to continue cardiolipin synthesis. Fourth, magnesium-dependent phosphatidate cytidylyltransferase catalyzes the conversion of PA into CDP-diacylglycerol. Fifth, CDP-diacylglycerol--glycerol-3-phosphate 3-phosphatidyltransferase synthesizes phosphatidylglycerophosphate (PGP). Sixth, phosphatidylglycerophosphatase and protein-tyrosine phosphatase dephosphorylates PGP to form phosphatidylglycerol (PG). Last, cardiolipin synthase catalyzes the synthesis of cardiolipin by transferring a phosphatidyl group from a second CDP-diacylglycerol to PG. It requires a divalent metal cation cofactor. Newly synthesized cardiolipins undergo remodeling, a process carried out by the enzyme tafazzin. A mutated tafazzin gene disrupts this post-synthetic remodeling and causes Barth syndrome (BTHS), an X-linked human disease (PMID: 16973164). BTHS patients seem to lack acyl specificity and consequently, many potential cardiolipin species can exist (PMID: 16226238).

## Reactions
1. NADH + Dihydroxyacetone phosphate + Hydrogen Ion => NAD + Glycerol 3-phosphate; catalyst: Glycerol-3-phosphate dehydrogenase [NAD(+)], cytoplasmic (GPD1)
2. Isododecanoyl-CoA + Glycerol 3-phosphate => Coenzyme A + LPA(i-12:0/0:0); catalyst: Glycerol-3-phosphate acyltransferase 1, mitochondrial (GPAM)
3. LPA(i-12:0/0:0) + Anteisoheptadecanoyl-CoA => Coenzyme A + PA(i-12:0/a-17:0); catalyst: 1-acyl-sn-glycerol-3-phosphate acyltransferase epsilon (AGPAT5)
4. Cytidine triphosphate + PA(i-12:0/a-17:0) => CDP-DG(i-12:0/a-17:0) + Pyrophosphate; catalyst: Phosphatidate cytidylyltransferase 2 (CDS2); EC 2.7.7.41
5. CDP-DG(i-12:0/a-17:0) + Glycerol 3-phosphate => Cytidine monophosphate + PGP(i-12:0/a-17:0); catalyst: CDP-diacylglycerol--glycerol-3-phosphate 3-phosphatidyltransferase, mitochondrial (PGS1); EC 2.7.8.5
6. Water + PGP(i-12:0/a-17:0) => Phosphate + PG(i-12:0/a-17:0); catalyst: Phosphatidylglycerophosphatase and protein-tyrosine phosphatase 1 (PTPMT1)
7. CDP-DG(i-14:0/i-18:0) + PG(i-12:0/a-17:0) => CL(i-12:0/a-17:0/i-14:0/i-18:0) + Cytidine monophosphate; catalyst: Cardiolipin synthase (CRLS1)

## Linked pathways
Glycolysis via Dihydroxyacetone phosphate

## Proteins
Phosphatidate cytidylyltransferase 2 (CDS2, O95674); Cardiolipin synthase (CRLS1, Q9UJA2); CDP-diacylglycerol--glycerol-3-phosphate 3-phosphatidyltransferase, mitochondrial (PGS1, Q32NB8); Glycerol-3-phosphate acyltransferase 1, mitochondrial (GPAM, Q9HCL2); Glycerol-3-phosphate dehydrogenase [NAD(+)], cytoplasmic (GPD1, P21695); Phosphatidylglycerophosphatase and protein-tyrosine phosphatase 1 (PTPMT1, Q8WUK0); 1-acyl-sn-glycerol-3-phosphate acyltransferase epsilon (AGPAT5, Q9NUQ2)

## Metabolites
Anteisoheptadecanoyl-CoA; CDP-DG(i-12:0/a-17:0); CDP-DG(i-14:0/i-18:0); CL(i-12:0/a-17:0/i-14:0/i-18:0); Coenzyme A; Cytidine monophosphate; Cytidine triphosphate; Dihydroxyacetone phosphate; Glycerol 3-phosphate; Hydrogen Ion; Isododecanoyl-CoA; LPA(i-12:0/0:0); NAD; NADH; PA(i-12:0/a-17:0); PG(i-12:0/a-17:0); PGP(i-12:0/a-17:0); Phosphate; Pyrophosphate; Water

## References
PMID 16678169, PMID 21173190, PMID 22409430, PMID 18238778, PMID 16460752, PMID 24549054, PMID 7772607, PMID 14702039, PMID 17974005